# Phosphotransferase system (PTS) - Xanthomonas campestris pv. campestris 8004
KEGG pathway xcb02060
Organism: Xanthomonas campestris pv. campestris 8004 (Prokaryotes > Bacteria > other Gammaproteobacteria > Xanthomonas)
The steps and any description are KEGG's general ones. This genome's genes are matched to them by orthology.
Class: Environmental Information Processing > Membrane transport

## Interactions and regulation (reference wiring, genes placed by orthology)
Key: -> activation, -| inhibition, => induced expression, =| repressed expression, --- binding, -+- dissociation, ..> indirect effect, -/- lost interaction, ... state change.
XC_1304 [ptsI] -> XC_1305 [ptsH] (phosphorylation)
XC_1305 [ptsH] -> XC_1306 [manXa] (phosphorylation)
XC_1306 [manXa] is linked to D-Mannose 6-phosphate (relation type not given)
XC_1304 [ptsI] -> XC_1744 [fruB]/XC_1305 [ptsH] (phosphorylation)
XC_1744 [fruB]/XC_1305 [ptsH] -> XC_1742 [fruA] (phosphorylation)
D-Mannose is linked to XC_1306 [manXa] (relation type not given)
XC_1743 [fruK] is linked to beta-D-Fructose 1,6-bisphosphate (relation type not given)
Nitrogen is linked to XC_1309 [ptsN] (relation type not given)

## Genes
XC_1304: phosphotransferase system enzyme I [K08483; EC 2.7.3.9]
XC_1305: phosphotransferase system HPr enzyme [K02784]
XC_1306: conserved hypothetical protein [K02793; EC 2.7.1.191]
XC_1744: multiphosphoryl transfer protein [K23993; EC 2.7.3.9, 2.7.1.202]
XC_1742: PTS system,fructose-specificIIBC component [K02770; EC 2.7.1.202]
XC_1743: 1-phosphofructokinase [K00882; EC 2.7.1.56]
XC_1309: nitrogen regulatory IIA protein [K02806; EC 2.7.1.-]
